Terpenoid backbone biosynthesis in Wolbachia sp.
Subsystem of Wolbachia sp. endosymbiont of Drosophila melanogaster (ModelSEED/ProjectNotebooks), a genome-scale metabolic model of Wolbachia sp.. It holds 12 reactions and 7 genes.
The model file names no subsystems; reactions are grouped by the subsystem or pathway that their identifiers have in BiGG, VMH, KEGG or MetaCyc, so a group may be only a fragment of its pathway.

1. 1-hydroxy-2-methyl-2-(E)-butenyl 4-diphosphate reductase (ipdp) (rxn08756), EC 1.17.1.2
   NADH + 1-Hydroxy-2-methyl-2-butenyl 4-diphosphate + H+ -> NAD + H2O + Isopentenyldiphosphate  (cytosol)
   Genes: peg_1149

2. trans,trans-Farnesyl-diphosphate:isopentenyl-diphosphate (rxn01486), EC 2.5.1.29
   Isopentenyldiphosphate + Farnesyldiphosphate -> PPi + Geranylgeranyl diphosphate  (cytosol)
   Genes: GAP

3. Geranyl-diphosphate:isopentenyl-diphosphate geranyltrans-transferase (rxn01466), EC 2.5.1.10
   Geranyldiphosphate + Isopentenyldiphosphate -> Farnesyldiphosphate + PPi  (cytosol)
   Genes: peg_1069

4. Dimethylallyl-diphosphate:isopentenyl-diphosphate (rxn01213), EC 2.5.1.1
   Isopentenyldiphosphate + DMAPP -> Geranyldiphosphate + PPi  (cytosol)
   Genes: peg_1069

5. di-trans,poly-cis-Decaprenyl-diphosphate:isopentenyl-diphosphate (rxn04308), EC 2.5.1.31
   7 Isopentenyldiphosphate + trans,trans,cis-Geranylgeranyl diphosphate -> 7 PPi + Bactoprenyl diphosphate  (cytosol)
   Genes: peg_470

6. 1-Deoxy-D-xylulose-5-phosphate isomeroreductase (rxn03958), EC 1.1.1.267
   NADP + 2-C-methyl-D-erythritol4-phosphate <-> H+ + 1-deoxy-D-xylulose5-phosphate + NADPH  (cytosol)
   Genes: peg_884

7. 1-hydroxy-2-methyl-2-(E)-butenyl 4-diphosphate reductase (dmpp) (rxn08352), EC 1.17.1.2
   NADH + 1-Hydroxy-2-methyl-2-butenyl 4-diphosphate + H+ -> NAD + H2O + DMAPP  (cytosol)
   Genes: peg_1149

8. CTP: 2-C-Methyl-D-erythritol 4-phosphate cytidylyltransferase (rxn03907), EC 2.7.7.60
   2-C-methyl-D-erythritol4-phosphate + CTP <-> 4--cytidine5-diphospho-2-C-methyl-D-erythritol + PPi  (cytosol)
   Genes: peg_1025

9. ATP: 4-(Cytidine 5'-diphospho)-2-C-methyl-D-erythritol (rxn03908), EC 2.7.1.148
   ATP + 4--cytidine5-diphospho-2-C-methyl-D-erythritol <-> ADP + 2-phospho-4--cytidine5-diphospho-2-C-methyl-D-erythritol  (cytosol)
   Genes: peg_320

10. 2-Phospho-4-(cytidine 5'-diphospho)-2-C-methyl-D-erythritol (rxn03910), EC 4.6.1.12
   2-phospho-4--cytidine5-diphospho-2-C-methyl-D-erythritol <-> 2-C-methyl-D-erythritol2-4-cyclodiphosphate + CMP  (cytosol)
   Genes: peg_1025

11. dimethyallyl diphosphate:NADP+ oxidoreductase (rxn04996), EC 1.17.1.2
   1-Hydroxy-2-methyl-2-butenyl 4-diphosphate + H+ + NADPH -> NADP + H2O + DMAPP  (cytosol)
   Genes: peg_1149

12. isopentenyl-diphosphate:NAD(P)+ oxidoreductase (rxn04113), EC 1.17.1.2
   1-Hydroxy-2-methyl-2-butenyl 4-diphosphate + H+ + NADPH -> NADP + H2O + Isopentenyldiphosphate  (cytosol)
   Genes: peg_1149

Genes: peg_1149, peg_884, peg_320, peg_1025, GAP, peg_1069, peg_470